Reactions with no subsystem in Adlercreutzia equolifaciens DSM 19450 (part 1 of 2)
Subsystem of KBase model GCF_000478885.1, a genome-scale metabolic model of Adlercreutzia equolifaciens DSM 19450. It holds 209 reactions and 148 genes.

- ATP + CoA + fa6 => PPi + AMP + fa6coa in the cytosol. FACOAL160(ISO) (EC 6.2.1.3), encoded by AEQU_RS04730 and fadK and fadK.
- fa6coa + 1-isohexadecanoyl-sn-glycerol 3-phosphate => CoA + H+ + 1,2-diisohexadecanoyl-sn-glycerol 3-phosphate in the cytosol. isohexadecanoyl-1-acylglycerol-3-phosphate O-acyltransferase (EC 2.3.1.51), encoded by AEQU_RS04145.
- CTP + 1,2-diisohexadecanoyl-sn-glycerol 3-phosphate <=> PPi + H+ + CDP-1,2-diisohexadecanoylglycerol in the cytosol. isohexadecanoyl-phosphatidate cytidylyltransferase (EC 2.7.7.41), encoded by AEQU_RS00770.
- Glycerol-3-phosphate + CDP-1,2-diisohexadecanoylglycerol <=> CMP + Diisohexadecanoylphosphatidylglycerophosphate in the cytosol. isohexadecanoyl-CDPdiacylglycerol:sn-glycerol-3-phosphate 3-phosphatidyltransferase (EC 2.7.8.5), encoded by pgsA and AEQU_RS05240.
- H2O + Diisohexadecanoylphosphatidylglycerophosphate => Phosphate + H+ + Diisohexadecanoylphosphatidylglycerol in the cytosol. isohexadecanoyl-Phosphatidylglycerophosphate phosphohydrolase (EC 3.1.3.27), encoded by AEQU_RS00180.
- ATP + 1,2-Diisohexadecanoyl-sn-glycerol <=> ADP + 1,2-diisohexadecanoyl-sn-glycerol 3-phosphate in the cytosol. isohexadecanoyl-Diacylglycerol kinase (EC 2.7.1.107), encoded by AEQU_RS05475.
- Glycerol-3-phosphate + fa6coa => CoA + 1-isohexadecanoyl-sn-glycerol 3-phosphate in the cytosol. isohexadecanoyl-glycerol-3-phosphate O-acyltransferase (EC 2.3.1.15), encoded by plsX and plsY.
- CoA + 2 H+ + 14-methyl-pentadecanoyl-ACP <=> fa6coa + ACP in the cytosol. 14-methyl-pentadecanoyl-ACP:[acyl-carrier-protein] transferase (EC 2.3.1.0), encoded by AEQU_RS02245.
- CoA + Myristoyl-ACP <=> Myristoyl-CoA + ACP in the cytosol. [Acyl-carrier-protein] acetyltransferase, encoded by AEQU_RS02245.
- Glycerol-3-phosphate + Myristoyl-CoA => CoA + 1-tetradecanoyl-sn-glycerol 3-phosphate in the cytosol. myristoyl-glycerol-3-phosphate O-acyltransferase (EC 2.3.1.15), encoded by plsX and plsY.
- H+ + Myristoyl-CoA + 1-tetradecanoyl-sn-glycerol 3-phosphate => CoA + 1,2-ditetradecanoyl-sn-glycerol 3-phosphate in the cytosol. myristoyl-1-acylglycerol-3-phosphate O-acyltransferase (EC 2.3.1.51), encoded by AEQU_RS04145.
- CoA + H+ + Octodecanoyl-ACP <=> strcoa + ACP in the cytosol. stearyl-ACP:[acyl-carrier-protein] transferase (EC 2.3.1.3), encoded by AEQU_RS02245.
- H+ + strcoa + 1-octadecanoyl-sn-glycerol 3-phosphate => CoA + 1,2-dioctadecanoyl-sn-glycerol 3-phosphate in the cytosol. stearoyl-1-acylglycerol-3-phosphate O-acyltransferase (EC 2.3.1.51), encoded by AEQU_RS04145.
- CoA + 2 H+ + 13-methyl-tetra-decanoyl-ACP <=> fa3coa + ACP in the cytosol. 13-methyl-tetra-decanoyl-ACP:[acyl-carrier-protein] transferase (EC 2.3.1.0), encoded by AEQU_RS02245.
- Glycerol-3-phosphate + fa3coa => CoA + 1-isopentadecanoyl-sn-glycerol 3-phosphate in the cytosol. isopentadecanoyl-glycerol-3-phosphate O-acyltransferase (EC 2.3.1.15), encoded by plsX and plsY.
- fa3coa + 1-isopentadecanoyl-sn-glycerol 3-phosphate => CoA + H+ + 1,2-diisopentadecanoyl-sn-glycerol 3-phosphate in the cytosol. isopentadecanoyl-1-acylglycerol-3-phosphate O-acyltransferase (EC 2.3.1.51), encoded by AEQU_RS04145.
- ATP + 1,2-Diisopentadecanoyl-sn-glycerol <=> ADP + 1,2-diisopentadecanoyl-sn-glycerol 3-phosphate in the cytosol. isopentadecanoyl-Diacylglycerol kinase (EC 2.7.1.107), encoded by AEQU_RS05475.
- CTP + 1,2-diisopentadecanoyl-sn-glycerol 3-phosphate <=> PPi + H+ + CDP-1,2-diisopentadecanoylglycerol in the cytosol. isopentadecanoyl-phosphatidate cytidylyltransferase (EC 2.7.7.41), encoded by AEQU_RS00770.
- Glycerol-3-phosphate + CDP-1,2-diisopentadecanoylglycerol <=> CMP + Diisopentadecanoylphosphatidylglycerophosphate in the cytosol. isopentadecanoyl-CDPdiacylglycerol:sn-glycerol-3-phosphate 3-phosphatidyltransferase (EC 2.7.8.5), encoded by pgsA and AEQU_RS05240.
- H2O + Diisopentadecanoylphosphatidylglycerophosphate => Phosphate + H+ + Diisopentadecanoylphosphatidylglycerol in the cytosol. isopentadecanoyl-Phosphatidylglycerophosphate phosphohydrolase (EC 3.1.3.27), encoded by AEQU_RS00180.
- 2-Methylbutyryl-CoA + ACP <=> CoA + H+ + 2-methylbutyryl-ACP in the cytosol. 2-methylbutanoyl-CoA:[acyl-carrier-protein] transferase (EC 2.3.1.0), encoded by AEQU_RS02245.
- Malonyl-acyl-carrierprotein- + 2-methylbutyryl-ACP => CO2 + ACP + 4-methyl-3-oxo-hexanoyl-ACP in the cytosol. 4-methyl-3-oxo-hexanoyl-ACP:malonyl-[acyl-carrier-protein] C-acyltransferase (decarboxylating) (EC 2.3.1.0), encoded by AEQU_RS02235 and fabF.
- Isobutyryl-CoA + ACP <=> CoA + H+ + isobutyryl-ACP in the cytosol. 2-methylpropionyl-CoA:[acyl-carrier-protein] transferase (EC 2.3.1.0), encoded by AEQU_RS02245.
- Malonyl-acyl-carrierprotein- + isobutyryl-ACP => CO2 + ACP + 4-methyl-3-oxo-pentanoyl-ACP in the cytosol. 2-methylpropionyl-ACP:malonyl-[acyl-carrier-protein] C-acyltransferase (decarboxylating) (EC 2.3.1.0), encoded by AEQU_RS02235 and fabF.
- CoA + 2 H+ + 14-methyl-hexa-decanoyl-ACP <=> fa12coa + ACP in the cytosol. 14-methyl-hexa-decanoyl-ACP:[acyl-carrier-protein] transferase (EC 2.3.1.0), encoded by AEQU_RS02245.
- fa12coa + 1-anteisoheptadecanoyl-sn-glycerol 3-phosphate => CoA + H+ + 1,2-dianteisoheptadecanoyl-sn-glycerol 3-phosphate in the cytosol. anteisoheptadecanoyl-1-acylglycerol-3-phosphate O-acyltransferase (EC 2.3.1.51), encoded by AEQU_RS04145.
- ATP + 1,2-Dianteisoheptadecanoyl-sn-glycerol <=> ADP + 1,2-dianteisoheptadecanoyl-sn-glycerol 3-phosphate in the cytosol. anteisoheptadecanoyl-Diacylglycerol kinase (EC 2.7.1.107), encoded by AEQU_RS05475.
- CTP + 1,2-dianteisoheptadecanoyl-sn-glycerol 3-phosphate <=> PPi + H+ + CDP-1,2-dianteisoheptadecanoylglycerol in the cytosol. anteisoheptadecanoyl-phosphatidate cytidylyltransferase (EC 2.7.7.41), encoded by AEQU_RS00770.
- Glycerol-3-phosphate + CDP-1,2-dianteisoheptadecanoylglycerol <=> CMP + Dianteisoheptadecanoylphosphatidylglycerophosphate in the cytosol. anteisoheptadecanoyl-CDPdiacylglycerol:sn-glycerol-3-phosphate 3-phosphatidyltransferase (EC 2.7.8.5), encoded by pgsA and AEQU_RS05240.
- H2O + Dianteisoheptadecanoylphosphatidylglycerophosphate => Phosphate + H+ + Dianteisoheptadecanoylphosphatidylglycerol in the cytosol. anteisoheptadecanoyl-Phosphatidylglycerophosphate phosphohydrolase (EC 3.1.3.27), encoded by AEQU_RS00180.
- 2 Dianteisoheptadecanoylphosphatidylglycerol => Glycerol + Anteisoheptadecanoylcardiolipin (B. subtilis) in the cytosol. anteisoheptadecanoyl-cardiolipin synthase, no gene assigned.
- 41.2914 ATP + 0.00793966 NAD + 0.00793966 NADP + 0.00793966 CoA + 0.00793966 FAD + 0.00793966 Pyridoxal phosphate + 0.00793966 S-Adenosyl-L-methionine + 0.261005 L-Glutamate + 0.00793966 Heme + 0.00793966 Mn2+ + 0.409331 Glycine + 0.00793966 Zn2+ + 0.267561 L-Alanine + 0.0424026 GTP + 0.323695 L-Lysine + 0.148326 L-Aspartate + 0.00793966 GSH + 0.00793966 Sulfate + 0.193398 L-Arginine + 0.0261242 CTP + 0.261005 L-Glutamine + 0.216753 L-Serine + 0.00793966 TPP + 0.00793966 Cu2+ + 0.113498 L-Methionine + 0.0282247 UTP + 0.00793966 Ca2+ + 0.0544956 L-Tryptophan + 0.176189 L-Phenylalanine + 41.257 H+ + 0.11104 L-Tyrosine + 0.056954 L-Cysteine + 0.00793966 Tetrahydrofolate + 0.00793966 Cl- + 0.34746 L-Leucine + 0.00980742 dATP + 0.00793966 Putrescine + 0.0819482 L-Histidine + 0.161028 L-Proline + 0.148326 L-Asparagine + 0.00793966 Co2+ + 0.307716 L-Valine + 0.186842 L-Threonine + 0.00793966 Calomide + 0.00793966 10-Formyltetrahydrofolate + 0.00793966 K+ + 0.00793966 Riboflavin + 0.0170622 dGTP + 0.00793966 Mg + 0.00793966 Spermidine + 0.270429 L-Isoleucine + 0.00793966 5-Methyltetrahydrofolate + 0.0170622 dCTP + 0.00980742 TTP + 0.00793966 Siroheme + 0.00180606 Bactoprenyl diphosphate + 0.00793966 Fe2+ + 0.00793966 fe3 + 0.00180606 tcam + 0.00793966 ACP + 0.00793966 2-Demethylmenaquinone 8 + 0.00793966 Menaquinone 8 + 0.00858713 phosphatidylethanolamine dioctadecanoyl + 0.00858713 Phosphatidylglycerol dioctadecanoyl + 0.00793966 Ubiquinone-8 + 0.00180606 Peptidoglycan polymer (n subunits) + 0.00180606 glycerol teichoic acid (n=45), linked, unsubstituted + 0.00180606 glycerol teichoic acid (n=45), linked, D-ala substituted + 0.00180606 glycerol teichoic acid (n=45), linked, glucose substituted + 0.00858713 Diisoheptadecanoylphosphatidylethanolamine + 0.00858713 Dianteisoheptadecanoylphosphatidylethanolamine + 0.00858713 Diisoheptadecanoylphosphatidylglycerol + 0.00858713 Dianteisoheptadecanoylphosphatidylglycerol + 0.00180606 Stearoyllipoteichoic acid (n=24), linked, unsubstituted + 0.00180606 Isoheptadecanoyllipoteichoic acid (n=24), linked, unsubstituted + 0.00180606 Anteisoheptadecanoyllipoteichoic acid (n=24), linked, unsubstituted + 0.00180606 Stearoyllipoteichoic acid (n=24), linked, glucose substituted + 0.00180606 Isoheptadecanoyllipoteichoic acid (n=24), linked, glucose substituted + 0.00180606 Anteisoheptadecanoyllipoteichoic acid (n=24), linked, glucose substituted + 0.00180606 Stearoyllipoteichoic acid (n=24), linked, N-acetyl-D-glucosamine + 0.00180606 Isoheptadecanoyllipoteichoic acid (n=24), linked, N-acetyl-D-glucosamine + 0.00180606 Anteisoheptadecanoyllipoteichoic acid (n=24), linked, N-acetyl-D-glucosamine + 0.00180606 Stearoyllipoteichoic acid (n=24), linked, D-alanine substituted + 0.00180606 Isoheptadecanoyllipoteichoic acid (n=24), linked, D-alanine substituted + 0.00180606 Anteisoheptadecanoyllipoteichoic acid (n=24), linked, D-alanine substituted + 0.00858713 Stearoylcardiolipin (B. subtilis) + 0.00858713 Isoheptadecanoylcardiolipin (B. subtilis) + 0.00858713 Anteisoheptadecanoylcardiolipin (B. subtilis) + Protein biosynthesis + DNA replication + RNA transcription => 45.354 H2O + 41.257 ADP + 41.2491 Phosphate + 0.184886 PPi + 0.00793966 Dimethylbenzimidazole + 0.00793966 Cobinamide + Biomass + 0.00793966 apo-ACP + 0.00722423 Peptidoglycan polymer (n-1 subunits) in the cytosol. GramPositiveBiomass auto biomass, no gene assigned.
- Prenol-45n teichoic acid-glucose substituted + Peptidoglycan polymer (n-1 subunits) <=> H+ + Undecaprenylphosphate + glycerol teichoic acid (n=45), linked, glucose substituted in the cytosol. Teichoic acid (glucose substituted) export (EC 3.6.3.40), encoded by AEQU_RS03300 and AEQU_RS09295 and AEQU_RS03295.
- Prenol-45n teichoic acid + Peptidoglycan polymer (n-1 subunits) <=> H+ + Undecaprenylphosphate + glycerol teichoic acid (n=45), linked, unsubstituted in the cytosol. Teichoic acid (unsubstituted) export (EC 3.6.3.40), encoded by AEQU_RS03300 and AEQU_RS09295 and AEQU_RS03295.
- Prenol-45n teichoic acid-alanine substituted + Peptidoglycan polymer (n-1 subunits) <=> H+ + Undecaprenylphosphate + glycerol teichoic acid (n=45), linked, D-ala substituted in the cytosol. Teichoic acid (D-alanine substituted) export (EC 3.6.3.40), encoded by AEQU_RS03300 and AEQU_RS09295 and AEQU_RS03295.
- Undecaprenyl-diphospho-N-acetylmuramoyl--N-acetylglucosamine-L-ala-D-glu-meso-2-6-diaminopimeloyl-D-ala-D-ala + Peptidoglycan polymer (n-1 subunits) <=> Bactoprenyl diphosphate + Peptidoglycan polymer (n subunits) in the cytosol. Peptidoglycan subunit synthesis, encoded by AEQU_RS01460.
- L-Serine + CDP-1,2-dianteisoheptadecanoylglycerol => CMP + 2 H+ + Dianteisoheptadecanoylphosphatidylserine in the cytosol. anteisoheptadecanoyl-CDPdiacylglycerol-serine O-phosphatidyltransferase (EC 2.7.8.8), no gene assigned.
- 2 H+ + Dianteisoheptadecanoylphosphatidylserine => CO2 + Dianteisoheptadecanoylphosphatidylethanolamine in the cytosol. anteisoheptadecanoyl-phosphatidylserine decarboxylase (EC 4.1.1.65), no gene assigned.
- Glycerol-3-phosphate + fa12coa => CoA + 1-anteisoheptadecanoyl-sn-glycerol 3-phosphate in the cytosol. anteisoheptadecanoyl-glycerol-3-phosphate O-acyltransferase (EC 2.3.1.15), encoded by plsX and plsY.
- CoA + 2 H+ + 12-methyl-tetra-decanoyl-ACP <=> fa4coa + ACP in the cytosol. 12-methyl-tetra-decanoyl-ACP:[acyl-carrier-protein] transferase (EC 2.3.1.0), encoded by AEQU_RS02245.
- Glycerol-3-phosphate + fa4coa => CoA + 1-anteisopentadecanoyl-sn-glycerol 3-phosphate in the cytosol. anteisopentadecanoyl-glycerol-3-phosphate O-acyltransferase (EC 2.3.1.15), encoded by plsX and plsY.
- fa4coa + 1-anteisopentadecanoyl-sn-glycerol 3-phosphate => CoA + H+ + 1,2-dianteisopentadecanoyl-sn-glycerol 3-phosphate in the cytosol. anteisopentadecanoyl-1-acylglycerol-3-phosphate O-acyltransferase (EC 2.3.1.51), encoded by AEQU_RS04145.
- CTP + 1,2-dianteisopentadecanoyl-sn-glycerol 3-phosphate <=> PPi + H+ + CDP-1,2-dianteisopentadecanoylglycerol in the cytosol. anteisopentadecanoyl-phosphatidate cytidylyltransferase (EC 2.7.7.41), encoded by AEQU_RS00770.
- Glycerol-3-phosphate + CDP-1,2-dianteisopentadecanoylglycerol <=> CMP + Dianteisopentadecanoylphosphatidylglycerophosphate in the cytosol. anteisopentadecanoyl-CDPdiacylglycerol:sn-glycerol-3-phosphate 3-phosphatidyltransferase (EC 2.7.8.5), encoded by pgsA and AEQU_RS05240.
- H2O + Dianteisopentadecanoylphosphatidylglycerophosphate => Phosphate + H+ + Dianteisopentadecanoylphosphatidylglycerol in the cytosol. anteisopentadecanoyl-Phosphatidylglycerophosphate phosphohydrolase (EC 3.1.3.27), encoded by AEQU_RS00180.
- ATP + 1,2-Dianteisopentadecanoyl-sn-glycerol <=> ADP + 1,2-dianteisopentadecanoyl-sn-glycerol 3-phosphate in the cytosol. anteisopentadecanoyl-Diacylglycerol kinase (EC 2.7.1.107), encoded by AEQU_RS05475.
- CoA + 2 H+ + 12-methyl-tridecanoyl-ACP <=> fa1coa + ACP in the cytosol. 12-methyl-tridecanoyl-ACP:[acyl-carrier-protein] transferase (EC 2.3.1.0), encoded by AEQU_RS02245.
- fa1coa + 1-isotetradecanoyl-sn-glycerol 3-phosphate => CoA + H+ + 1,2-diisotetradecanoyl-sn-glycerol 3-phosphate in the cytosol. isotetradecanoyl-1-acylglycerol-3-phosphate O-acyltransferase (EC 2.3.1.51), encoded by AEQU_RS04145.
- CTP + 1,2-diisotetradecanoyl-sn-glycerol 3-phosphate <=> PPi + H+ + CDP-1,2-diisotetradecanoylglycerol in the cytosol. isotetradecanoyl-phosphatidate cytidylyltransferase (EC 2.7.7.41), encoded by AEQU_RS00770.
- Glycerol-3-phosphate + CDP-1,2-diisotetradecanoylglycerol <=> CMP + Diisotetradecanoylphosphatidylglycerophosphate in the cytosol. isotetradecanoyl-CDPdiacylglycerol:sn-glycerol-3-phosphate 3-phosphatidyltransferase (EC 2.7.8.5), encoded by pgsA and AEQU_RS05240.
- H2O + Diisotetradecanoylphosphatidylglycerophosphate => Phosphate + H+ + Diisotetradecanoylphosphatidylglycerol in the cytosol. isotetradecanoyl-Phosphatidylglycerophosphate phosphohydrolase (EC 3.1.3.27), encoded by AEQU_RS00180.
- ATP + 1,2-Diisotetradecanoyl-sn-glycerol <=> ADP + 1,2-diisotetradecanoyl-sn-glycerol 3-phosphate in the cytosol. isotetradecanoyl-Diacylglycerol kinase (EC 2.7.1.107), encoded by AEQU_RS05475.
- Glycerol-3-phosphate + fa1coa => CoA + 1-isotetradecanoyl-sn-glycerol 3-phosphate in the cytosol. isotetradecanoyl-glycerol-3-phosphate O-acyltransferase (EC 2.3.1.15), encoded by plsX and plsY.
- CoA + 2 H+ + 15-methyl-hexa-decanoyl-ACP <=> fa11coa + ACP in the cytosol. 15-methyl-hexa-decanoyl-ACP:[acyl-carrier-protein] transferase (EC 2.3.1.0), encoded by AEQU_RS02245.
- Glycerol-3-phosphate + fa11coa => CoA + 1-isoheptadecanoyl-sn-glycerol 3-phosphate in the cytosol. isoheptadecanoyl-glycerol-3-phosphate O-acyltransferase (EC 2.3.1.15), encoded by plsX and plsY.
- fa11coa + 1-isoheptadecanoyl-sn-glycerol 3-phosphate => CoA + H+ + 1,2-diisoheptadecanoyl-sn-glycerol 3-phosphate in the cytosol. isoheptadecanoyl-1-acylglycerol-3-phosphate O-acyltransferase (EC 2.3.1.51), encoded by AEQU_RS04145.
- ATP + 1,2-Diisoheptadecanoyl-sn-glycerol <=> ADP + 1,2-diisoheptadecanoyl-sn-glycerol 3-phosphate in the cytosol. isoheptadecanoyl-Diacylglycerol kinase (EC 2.7.1.107), encoded by AEQU_RS05475.
- CTP + 1,2-diisoheptadecanoyl-sn-glycerol 3-phosphate <=> PPi + H+ + CDP-1,2-diisoheptadecanoylglycerol in the cytosol. isoheptadecanoyl-phosphatidate cytidylyltransferase (EC 2.7.7.41), encoded by AEQU_RS00770.
- Glycerol-3-phosphate + CDP-1,2-diisoheptadecanoylglycerol <=> CMP + Diisoheptadecanoylphosphatidylglycerophosphate in the cytosol. isoheptadecanoyl-CDPdiacylglycerol:sn-glycerol-3-phosphate 3-phosphatidyltransferase (EC 2.7.8.5), encoded by pgsA and AEQU_RS05240.
- H2O + Diisoheptadecanoylphosphatidylglycerophosphate => Phosphate + H+ + Diisoheptadecanoylphosphatidylglycerol in the cytosol. isoheptadecanoyl-Phosphatidylglycerophosphate phosphohydrolase (EC 3.1.3.27), encoded by AEQU_RS00180.
- 2 Diisoheptadecanoylphosphatidylglycerol => Glycerol + Isoheptadecanoylcardiolipin (B. subtilis) in the cytosol. isoheptadecanoyl-cardiolipin synthase, no gene assigned.
- L-Serine + CDP-1,2-diisoheptadecanoylglycerol => CMP + 2 H+ + Diisoheptadecanoylphosphatidylserine in the cytosol. isoheptadecanoyl-CDPdiacylglycerol-serine O-phosphatidyltransferase (EC 2.7.8.8), no gene assigned.
- 2 H+ + Diisoheptadecanoylphosphatidylserine => CO2 + Diisoheptadecanoylphosphatidylethanolamine in the cytosol. isoheptadecanoyl-phosphatidylserine decarboxylase (EC 4.1.1.65), no gene assigned.
- Isovaleryl-CoA + ACP <=> CoA + H+ + isovaleryl-ACP in the cytosol. 3-methylbutanoyl-CoA:[acyl-carrier-protein] transferase (EC 2.3.1.0), encoded by AEQU_RS02245.
- Malonyl-acyl-carrierprotein- + isovaleryl-ACP => CO2 + ACP + 5-methyl-3-oxo-hexanoyl-ACP in the cytosol. 3-methylbutanoyl-ACP:malonyl-[acyl-carrier-protein] C-acyltransferase (decarboxylating) (EC 2.3.1.0), encoded by AEQU_RS02235 and fabF.
- NADPH + H+ + 5-methyl-3-oxo-hexanoyl-ACP <=> NADP + 5-methyl-3-hydroxy-hexanoyl-ACP in the cytosol. 5-methyl-3-oxo-hexanoyl-ACP:NADP+ oxidoreductase (EC 1.1.1.0), encoded by AEQU_RS07050 and ddr and AEQU_RS08730 and fabG and AEQU_RS08885.
- 5-methyl-3-hydroxy-hexanoyl-ACP => H2O + 5-methyl-trans-hex-2-enoyl-ACP in the cytosol. 5-methyl-3-hydroxy-hexanoyl-ACP hydro-lyase (EC 4.2.1.0), no gene assigned.
- NADH + H+ + 5-methyl-trans-hex-2-enoyl-ACP => NAD + 5-methyl-hexanoyl-ACP in the cytosol. 5-methyl-trans-hex-2-enoyl-ACP:NAD+ oxidoreductase (A-specific) (EC 1.3.1.0), no gene assigned.
- Malonyl-acyl-carrierprotein- + 5-methyl-hexanoyl-ACP => CO2 + ACP + 7-methyl-3-oxo-octanoyl-ACP in the cytosol. 5-methyl-hexanoyl-ACP:malonyl-[acyl-carrier-protein] C-acyltransferase (decarboxylating) (EC 2.3.1.0), encoded by AEQU_RS02235 and fabF.
- NADPH + H+ + 7-methyl-3-oxo-octanoyl-ACP <=> NADP + 7-methyl-3-hydroxy-octanoyl-ACP in the cytosol. 7-methyl-3-oxo-octanoyl-ACP:NADP+ oxidoreductase (EC 1.1.1.0), encoded by AEQU_RS07050 and ddr and AEQU_RS08730 and fabG and AEQU_RS08885.
- 7-methyl-3-hydroxy-octanoyl-ACP => H2O + 7-methyl-trans-oct-2-enoyl-ACP in the cytosol. 7-methyl-3-hydroxy-octanoyl-ACP hydro-lyase (EC 4.2.1.0), no gene assigned.
- NADH + H+ + 7-methyl-trans-oct-2-enoyl-ACP => NAD + 7-methyl-octanoyl-ACP in the cytosol. 7-methyl-trans-oct-2-enoyl-ACP:NAD+ oxidoreductase (A-specific) (EC 1.3.1.0), no gene assigned.
- Malonyl-acyl-carrierprotein- + 7-methyl-octanoyl-ACP => CO2 + ACP + 9-methyl-3-oxo-decanoyl-ACP in the cytosol. 7-methyl-octanoyl-ACP:malonyl-[acyl-carrier-protein] C-acyltransferase (decarboxylating) (EC 2.3.1.0), encoded by AEQU_RS02235 and fabF.
- NADPH + H+ + 9-methyl-3-oxo-decanoyl-ACP <=> NADP + 9-methyl-3-hydroxy-decanoyl-ACP in the cytosol. 9-methyl-3-oxo-decanoyl-ACP:NADP+ oxidoreductase (EC 1.1.1.0), encoded by AEQU_RS07050 and ddr and AEQU_RS08730 and fabG and AEQU_RS08885.
- 9-methyl-3-hydroxy-decanoyl-ACP => H2O + 9-methyl-trans-dec-2-enoyl-ACP in the cytosol. 9-methyl-3-hydroxy-decanoyl-ACP hydro-lyase (EC 4.2.1.0), no gene assigned.
- NADH + H+ + 9-methyl-trans-dec-2-enoyl-ACP => NAD + 9-methyl-decanoyl-ACP in the cytosol. 9-methyl-trans-dec-2-enoyl-ACP:NAD+ oxidoreductase (A-specific) (EC 1.3.1.0), no gene assigned.
- Malonyl-acyl-carrierprotein- + 9-methyl-decanoyl-ACP => CO2 + ACP + 11-methyl-3-oxo-dodecanoyl-ACP in the cytosol. 9-methyl-decanoyl-ACP:malonyl-[acyl-carrier-protein] C-acyltransferase (decarboxylating) (EC 2.3.1.0), encoded by AEQU_RS02235 and fabF.
- NADPH + H+ + 11-methyl-3-oxo-dodecanoyl-ACP <=> NADP + 11-methyl-3-hydroxy-dodecanoyl-ACP in the cytosol. 11-methyl-3-oxo-dodecanoyl-ACP:NADP+ oxidoreductase (EC 1.1.1.0), encoded by AEQU_RS07050 and ddr and AEQU_RS08730 and fabG and AEQU_RS08885.
- 11-methyl-3-hydroxy-dodecanoyl-ACP => H2O + 11-methyl-trans-dodec-2-enoyl-ACP in the cytosol. 11-methyl-3-hydroxy-dodecanoyl-ACP hydro-lyase (EC 4.2.1.0), no gene assigned.
- NADH + H+ + 11-methyl-trans-dodec-2-enoyl-ACP => NAD + 11-methyl-dodecanoyl-ACP in the cytosol. 11-methyl-trans-dodec-2-enoyl-ACP:NAD+ oxidoreductase (A-specific) (EC 1.3.1.0), no gene assigned.
- Malonyl-acyl-carrierprotein- + 11-methyl-dodecanoyl-ACP => CO2 + ACP + 13-methyl-3-oxo-tetra-decanoyl-ACP in the cytosol. 11-methyl-dodecanoyl-ACP:malonyl-[acyl-carrier-protein] C-acyltransferase (decarboxylating) (EC 2.3.1.0), encoded by AEQU_RS02235 and fabF.
- NADPH + H+ + 13-methyl-3-oxo-tetra-decanoyl-ACP <=> NADP + 13-methyl-3-hydroxy-tetra-decanoyl-ACP in the cytosol. 13-methyl-3-oxo-tetra-decanoyl-ACP:NADP+ oxidoreductase (EC 1.1.1.0), encoded by AEQU_RS07050 and ddr and fabG and AEQU_RS08730 and AEQU_RS08885.
- 13-methyl-3-hydroxy-tetra-decanoyl-ACP => H2O + 13-methyl-trans-tetra-dec-2-enoyl-ACP in the cytosol. 13-methyl-3-hydroxy-tetra-decanoyl-ACP hydro-lyase (EC 4.2.1.0), no gene assigned.
- NADH + H+ + 13-methyl-trans-tetra-dec-2-enoyl-ACP => NAD + 13-methyl-tetra-decanoyl-ACP in the cytosol. 13-methyl-trans-tetra-dec-2-enoyl-ACP:NAD+ oxidoreductase (A-specific) (EC 1.3.1.0), no gene assigned.
- Malonyl-acyl-carrierprotein- + 13-methyl-tetra-decanoyl-ACP => CO2 + ACP + 15-methyl-3-oxo-hexa-decanoyl-ACP in the cytosol. 13-methyl-tetra-decanoyl-ACP:malonyl-[acyl-carrier-protein] C-acyltransferase (decarboxylating) (EC 2.3.1.0), encoded by AEQU_RS02235 and fabF.
- NADPH + H+ + 15-methyl-3-oxo-hexa-decanoyl-ACP <=> NADP + 15-methyl-3-hydroxy-hexa-decanoyl-ACP in the cytosol. 15-methyl-3-oxo-hexa-decanoyl-ACP:NADP+ oxidoreductase (EC 1.1.1.0), encoded by AEQU_RS07050 and ddr and AEQU_RS08730 and fabG and AEQU_RS08885.
- 15-methyl-3-hydroxy-hexa-decanoyl-ACP => H2O + 15-methyl-trans-hexa-dec-2-enoyl-ACP in the cytosol. 15-methyl-3-hydroxy-hexa-decanoyl-ACP hydro-lyase (EC 4.2.1.0), no gene assigned.
- NADH + H+ + 15-methyl-trans-hexa-dec-2-enoyl-ACP => NAD + 15-methyl-hexa-decanoyl-ACP in the cytosol. 15-methyl-trans-hexa-dec-2-enoyl-ACP:NAD+ oxidoreductase (A-specific) (EC 1.3.1.0), no gene assigned.
- NADPH + H+ + 4-methyl-3-oxo-pentanoyl-ACP <=> NADP + 4-methyl-3-hydroxy-pentanoyl-ACP in the cytosol. 4-methyl-3-oxo-pentanoyl-ACP:NADP+ oxidoreductase (EC 1.1.1.0), encoded by AEQU_RS07050 and ddr and AEQU_RS08730 and fabG and AEQU_RS08885.
- NADPH + H+ + 4-methyl-3-oxo-hexanoyl-ACP <=> NADP + 4-methyl-3-hydroxy-hexanoyl-ACP in the cytosol. 4-methyl-3-oxo-hexanoyl-ACP:NADP+ oxidoreductase (EC 1.1.1.0), encoded by AEQU_RS07050 and ddr and AEQU_RS08730 and fabG and AEQU_RS08885.
- 4-methyl-3-hydroxy-hexanoyl-ACP => H2O + 4-methyl-trans-hex-2-enoyl-ACP in the cytosol. 4-methyl-3-hydroxy-hexanoyl-ACP hydro-lyase (EC 4.2.1.0), no gene assigned.
- NADH + H+ + 4-methyl-trans-hex-2-enoyl-ACP => NAD + 4-methyl-hexanoyl-ACP in the cytosol. 4-methyl-trans-hex-2-enoyl-ACP:NAD+ oxidoreductase (A-specific) (EC 1.3.1.0), no gene assigned.
- Malonyl-acyl-carrierprotein- + 4-methyl-hexanoyl-ACP => CO2 + ACP + 6-methyl-3-oxo-octanoyl-ACP in the cytosol. 4-methyl-hexanoyl-ACP:malonyl-[acyl-carrier-protein] C-acyltransferase (decarboxylating) (EC 2.3.1.0), encoded by AEQU_RS02235 and fabF.
- NADPH + H+ + 6-methyl-3-oxo-octanoyl-ACP <=> NADP + 6-methyl-3-hydroxy-octanoyl-ACP in the cytosol. 6-methyl-3-oxo-octanoyl-ACP:NADP+ oxidoreductase (EC 1.1.1.0), encoded by AEQU_RS07050 and ddr and AEQU_RS08730 and fabG and AEQU_RS08885.